Ubiquinone and other terpenoid-quinone biosynthesis in Thermomicrobium roseum (strain ATCC 27502 / DSM 5159 / P-2)
Subsystem of Path2Models BMID000000140558, a genome-scale metabolic model of Thermomicrobium roseum (strain ATCC 27502 / DSM 5159 / P-2). It holds 20 reactions and 18 genes.
The model assigns no subsystems; reactions are grouped by the KEGG pathway of their KEGG reaction, so a group may be only a fragment of its pathway. Arrows are two-way because the pipeline did not curate directions.

1. 4-(2-carboxyphenyl)-4-oxobutanoyl-CoA dehydratase (cyclizing), EC 4.1.3.36
   H2O + 1,4-dihydroxy-2-naphthoyl-CoA(4-) <-> H(+) + 4-(2'-carboxyphenyl)-4-oxobutyryl-CoA  (intracellular)
   Genes: trd_A0304 or MetaCyc_GI0S_2272_MONOMER
   KEGG R07263

2. O-Succinylbenzoate:CoA ligase (AMP-forming), EC 6.2.1.26
   diphosphate(3-) + AMP + 4-(2'-carboxyphenyl)-4-oxobutyryl-CoA <-> CoA + 2-succinatobenzoate + ATP  (intracellular)
   Genes: trd_A0308 or MetaCyc_GI0S_2276_MONOMER
   KEGG R04030

3. (1R,6R)-6-hydroxy-2-succinylcyclohexa-2,4-diene-1-carboxylate hydrolyase (2-succinylbenzoate-forming), EC 4.2.1.113
   2-succinatobenzoate + H2O <-> (1R,6R)-2-(3-carboxylatopropanoyl)-6-hydroxycyclohexa-2,4-diene-1-carboxylate  (intracellular)
   Genes: MetaCyc_GI0S_2229_MONOMER
   KEGG R04031

4. 2-succinyl-6-hydroxy-2,4-cyclohexadiene-1-carboxylate synthase, EC 4.2.99.20
   (1R,6R)-2-(3-carboxylatopropanoyl)-6-hydroxycyclohexa-2,4-diene-1-carboxylate + pyruvate <-> 2-succinyl-5-enolpyruvyl-6-hydroxy-3-cyclohexene-1-carboxylate  (intracellular)
   Genes: trd_A0259 or MetaCyc_GI0S_2229_MONOMER
   KEGG R08166

5. 2-succinyl-5-enolpyruvyl-6-hydroxy-3-cyclohexene-1-carboxylate synthase, EC 2.2.1.9
   H(+) + 2-oxoglutarate + isochorismate(2-) <-> CO(2) + 2-succinyl-5-enolpyruvyl-6-hydroxy-3-cyclohexene-1-carboxylate  (intracellular)
   Genes: trd_A0261 or MetaCyc_GI0S_2229_MONOMER
   KEGG R08165

6. all-trans-polyprenyl diphosphate:1,4-dihydroxy-2-naphthoate polyprenyltransferase, EC 2.5.1.74
   1,4-dihydroxy-2-naphthoate + all-trans-Octaprenyl diphosphate <-> diphosphate(3-) + CO(2) + 2-Demethylmenaquinone  (intracellular)
   Genes: trd_A0305
   KEGG R05617

7. S-adenosyl-L-methione:demethylmenaquinone methyltransferase, EC 2.1.1.163
   H(+) + S-adenosyl-L-homocysteine + Menaquinone <-> S-adenosyl-L-methionine + 2-Demethylmenaquinone  (intracellular)
   Genes: trd_A0909
   KEGG R04993

8. R06859, EC 2.1.1.163
   H(+) + Phylloquinone + S-adenosyl-L-homocysteine <-> S-adenosyl-L-methionine + demethylphylloquinone  (intracellular)
   Genes: trd_A0909
   KEGG R06859

9. R06858, EC 2.5.1.-
   1,4-dihydroxy-2-naphthoate + Phytyl diphosphate <-> diphosphate(3-) + CO(2) + demethylphylloquinone  (intracellular)
   Genes: trd_A0305
   KEGG R06858

10. 3-octaprenyl-4-hydroxybenzoate carboxy-lyase, EC 4.1.1.-
   H(+) + 4-hydroxy-3-octaprenylbenzoate <-> CO(2) + 2-octaprenylphenol  (intracellular)
   KEGG R04986

11. R04987, EC 1.14.13.-
   3-(all-trans-octaprenyl)benzene-1,2-diol + H2O + NADP(+) <-> H(+) + 2-octaprenylphenol + dioxygen + NADPH  (intracellular)
   Genes: trd_0757 or MetaCyc_GI0S_751_MONOMER
   KEGG R04987

12. 2-polyprenylphenol,NADPH:oxygen oxidoreductase (6-hydroxylating)
   H2O + NADP(+) + 2-Polyprenyl-6-hydroxyphenol <-> H(+) + dioxygen + 2-Polyprenylphenol + NADPH  (intracellular)
   Genes: trd_0757
   KEGG R08768

13. all-trans-octaprenyl-diphosphate:4-hydroxybenzoate 3-octaprenyltransferase, EC 2.5.1.-, 2.5.1.39
   4-hydroxybenzoate + all-trans-Octaprenyl diphosphate <-> diphosphate(3-) + 4-hydroxy-3-octaprenylbenzoate  (intracellular)
   KEGG R05615

14. R08774, EC 2.1.1.201
   S-adenosyl-L-homocysteine + 2-Polyprenyl-3-methyl-6-methoxy-1,4-benzoquinone <-> S-adenosyl-L-methionine + 2-Polyprenyl-6-methoxy-1,4-benzoquinone  (intracellular)
   Genes: trd_A0909
   KEGG R08774

15. methyltransferase, EC 2.1.1.163, 2.1.1.201
   H(+) + S-adenosyl-L-homocysteine + 2-Octaprenyl-3-methyl-6-methoxy-1,4-benzoquinone <-> S-adenosyl-L-methionine + 6-methoxy-2-octaprenyl-1,4-benzoquinone  (intracellular)
   Genes: trd_A0909
   KEGG R04990

16. S-adenosyl-L-methionine:3-(all-trans-octaprenyl)benzene-1,2-diol 2-O-methyltransferase, EC 2.1.1.222, 2.1.1.64
   H(+) + 2-methoxy-6-(all-trans-octaprenyl)phenol + S-adenosyl-L-homocysteine <-> S-adenosyl-L-methionine + 3-(all-trans-octaprenyl)benzene-1,2-diol  (intracellular)
   KEGG R04988

17. chorismate hydroxymutase, EC 5.4.4.2, 5.4.99.6
   chorismate(2-) <-> isochorismate(2-)  (intracellular)
   Genes: trd_A0262 or MetaCyc_GI0S_2230_MONOMER
   KEGG R01717

18. L-tyrosine:2-oxoglutarate aminotransferase, EC 2.6.1.1, 2.6.1.5, 2.6.1.57, 2.6.1.9
   2-oxoglutarate + L-tyrosine zwitterion <-> 3-(4-hydroxyphenyl)pyruvate + L-glutamate  (intracellular)
   Genes: trd_1303 or trd_A0812 or trd_0435
   KEGG R00734

19. 1,4-dihydroxy-2-naphthoyl-CoA hydrolase, EC 3.1.2.28
   H2O + 1,4-dihydroxy-2-naphthoyl-CoA(4-) <-> H(+) + CoA + 1,4-dihydroxy-2-naphthoate  (intracellular)
   KEGG R07262

20. 4-Hydroxybenzoyl-CoA hydrolase, EC 3.1.2.23
   H2O + 4-hydroxybenzoyl-CoA(4-) <-> H(+) + CoA + 4-hydroxybenzoate  (intracellular)
   Genes: MetaCyc_GI0S_2333_MONOMER or MetaCyc_GI0S_581_MONOMER
   KEGG R01301